Lactobacillus casei (jmcamza/biotech-strains-gems): Aromatic Compound degradation
Organism: Lacticaseibacillus casei
14 reactions and 1 gene.
The model file names no subsystems; reactions are grouped by the subsystem or pathway that their identifiers have in BiGG, VMH, KEGG or MetaCyc, so a group may be only a fragment of its pathway.

1. Benzyl alcohol dehydrogenase (BZALDH), EC 1.1.1.90
   Nicotinamide adenine dinucleotide + Benzyl alcohol ⇌ H+ + Nicotinamide adenine dinucleotide - reduced + Benzaldehyde  (cytosol)
   Genes: WP_087912969.1

2. Benzaldehyde dehydrogenase (BZDH), EC 1.2.1.29
   H2O + Nicotinamide adenine dinucleotide + Benzaldehyde → 2 H+ + Nicotinamide adenine dinucleotide - reduced + Benzoate  (cytosol)

3. 3-hydroxypimeloyl-CoA dehydrogenase (3HOPCD), EC 1.1.1.35
   Nicotinamide adenine dinucleotide + 3-Hydroxypimelyl-CoA ⇌ H+ + Nicotinamide adenine dinucleotide - reduced + 3-Oxopimeloyl-CoA  (cytosol)

4. Oxopimelylcoa:glutarylcoa acyltransferase (OGCOAAT), EC 2.3.1.16
   Coenzyme A + 3-Oxopimeloyl-CoA ⇌ Acetyl-CoA + 5 H+ + Glutaryl-CoA  (cytosol)

5. Benzoylsuccinyl-CoA thiolase (BSCT)
   Coenzyme A + 4 H+ + O-Succinylbenzoyl-CoA ⇌ Succinyl-CoA + Benzoyl-CoA  (cytosol)

6. BenzoylCoA reductase (Ech associated, periplasm) 6 protons (BCR6pp)
   6 H+ [periplasm] + Benzoyl-CoA [cytosol] + Ferredoxin (reduced form 4:2) [cytosol] ⇌ 4 H+ [cytosol] + Cyclohexa-1,5-dienecarbonyl-CoA [cytosol] + Ferredoxin (oxidized form 4:2) [cytosol]

7. Cyclohexa-1,5-dienecarbonyl-CoA hydro-lyase (CHDCCH), EC 4.2.1.100
   H2O + Cyclohexa-1,5-dienecarbonyl-CoA ⇌ 6-Hydroxycyclohex-1-ene-1-carboxyl-CoA  (cytosol)

8. 6-hydroxycyclohex-1-ene-1-carbonyl CoA dehydrogenase (HOCCD), EC 1.1.1.368
   Nicotinamide adenine dinucleotide + 6-Hydroxycyclohex-1-ene-1-carboxyl-CoA ⇌ 5 H+ + Nicotinamide adenine dinucleotide - reduced + 6-oxocyclohex-1-ene-1-carboxyl-CoA  (cytosol)

9. Succinyl:4-hydroxybenzoate CoA transferase (SUCBZT2)
   4-Hydroxybenzoate + Succinyl-CoA ⇌ Succinate + 4 hydroxybenoyl CoA  (cytosol)

10. 4-hydroxybenzoylCoA reducatse (4HBZR)
   6 H+ + 4 hydroxybenoyl CoA + Ferredoxin (reduced form 4:2) → H2O + Benzoyl-CoA + Ferredoxin (oxidized form 4:2)  (cytosol)

11. 6-oxo-cyclohex-1-ene-carbonyl-CoA hydrolase (OCHCCH), EC 3.7.1.21
   3-Hydroxypimelyl-CoA → 4 H+ + 2 H2O + 6-oxocyclohex-1-ene-1-carboxyl-CoA  (cytosol)

12. P-cresol methylhydroxylase (membrane bound, enzyme) (PCMEH2pp)
   H2O + P-Cresol + 2 Periplasmic cytochromes c type oxidized → 2 H+ + 4-Hydroxy-benzyl alcohol + 2 Periplasmic cytochromes c type - reduced  (periplasm)

13. P-cresol methylhydroxylase / 4-hydroxybenzyl alcohol dehydrogenase(membrane bound, enzyme) (PCMEH3pp)
   Menaquinone 8 [cytosol] + 4-Hydroxy-benzyl alcohol [periplasm] → Menaquinol 8 [cytosol] + 4-Hydroxybenzaldehyde [periplasm]

14. VNDH 2 (VNDH_2), EC 1.2.1.64
   H2O + Nicotinamide adenine dinucleotide + 4-Hydroxybenzaldehyde → 4-Hydroxybenzoate + 2 H+ + Nicotinamide adenine dinucleotide - reduced  (cytosol)